One subsystem of SRR9219826.asm1 (Gibbons-Lab/2021_microbiome_course_data), a genome-scale metabolic model of an organism or community that the file does not name: 200 reactions and 96 genes (part 2 of 2).
The model file names no subsystems; reactions are grouped by the subsystem or pathway that their identifiers have in BiGG, VMH, KEGG or MetaCyc, so a group may be only a fragment of its pathway.

reaction | equation | compartment | EC | gene rule | PMID
Manganese (Mn+2) transport in via proton symport (periplasm) | H+ [periplasm] + Manganese [periplasm] -> H+ [cytosol] + Manganese [cytosol] | several | - | k141_31_46 or k141_38_127 | -
NMN permease (periplasm) | NMN [periplasm] -> NMN [cytosol] | several | - | k141_38_44 | -
Nitrate transport via ABC system (periplasm) | ATP [cytosol] + H2O [cytosol] + Nitrate [periplasm] -> ADP [cytosol] + H+ [cytosol] + Nitrate [cytosol] + Phosphate [cytosol] | several | 3.6.3.26 | k141_38_168 or k141_39_110 or (k141_39_110 and k141_55_60) | -
Ornithine transport via ABC system (periplasm) | ATP [cytosol] + H2O [cytosol] + Ornithine [periplasm] -> ADP [cytosol] + H+ [cytosol] + Ornithine [cytosol] + Phosphate [cytosol] | several | 3.6.3.21 | k141_11_4 or (k141_11_4 and k141_39_239) or (k141_39_239 and k141_55_334) or (k141_55_333 and k141_55_334) or (k141_39_239 and k141_55_332 and k141_55_334) or (k141_39_243 and k141_39_336 and k141_41_15) | -
Phosphatidate transport via ABC system (n-C12:0, periplasm) | ATP [cytosol] + H2O [cytosol] + 1,2-didodecanoyl-sn-glycerol 3-phosphate [cytosol] -> ADP [cytosol] + H+ [cytosol] + 1,2-didodecanoyl-sn-glycerol 3-phosphate [periplasm] + Phosphate [cytosol] | several | - | k141_5_13 or k141_5_14 | -
Phosphatidate transport via ABC system (n-C14:0, periplasm) | ATP [cytosol] + H2O [cytosol] + 1,2-ditetradecanoyl-sn-glycerol 3-phosphate [cytosol] -> ADP [cytosol] + H+ [cytosol] + 1,2-ditetradecanoyl-sn-glycerol 3-phosphate [periplasm] + Phosphate [cytosol] | several | - | k141_5_13 or k141_5_14 | -
Phosphatidate transport via ABC system (n-C14:1, periplasm) | ATP [cytosol] + H2O [cytosol] + 1,2-ditetradec-7-enoyl-sn-glycerol 3-phosphate [cytosol] -> ADP [cytosol] + H+ [cytosol] + 1,2-ditetradec-7-enoyl-sn-glycerol 3-phosphate [periplasm] + Phosphate [cytosol] | several | - | k141_5_13 or k141_5_14 | -
Phosphatidate transport via ABC system (n-C16:0, periplasm) | ATP [cytosol] + H2O [cytosol] + 1,2-dihexadecanoyl-sn-glycerol 3-phosphate [cytosol] -> ADP [cytosol] + H+ [cytosol] + 1,2-dihexadecanoyl-sn-glycerol 3-phosphate [periplasm] + Phosphate [cytosol] | several | - | k141_5_13 or k141_5_14 | -
Phosphatidate transport via ABC system (n-C16:1, periplasm) | ATP [cytosol] + H2O [cytosol] + 1,2-dihexadec-9-enoyl-sn-glycerol 3-phosphate [cytosol] -> ADP [cytosol] + H+ [cytosol] + 1,2-dihexadec-9-enoyl-sn-glycerol 3-phosphate [periplasm] + Phosphate [cytosol] | several | - | k141_5_13 or k141_5_14 | -
Phosphatidate transport via ABC system (n-C18:0, periplasm) | ATP [cytosol] + H2O [cytosol] + 1,2-dioctadecanoyl-sn-glycerol 3-phosphate [cytosol] -> ADP [cytosol] + H+ [cytosol] + 1,2-dioctadecanoyl-sn-glycerol 3-phosphate [periplasm] + Phosphate [cytosol] | several | - | k141_5_13 or k141_5_14 | -
Phosphatidate transport via ABC system (n-C18:1, periplasm) | ATP [cytosol] + H2O [cytosol] + 1,2-dioctadec-11-enoyl-sn-glycerol 3-phosphate [cytosol] -> ADP [cytosol] + H+ [cytosol] + 1,2-dioctadec-11-enoyl-sn-glycerol 3-phosphate [periplasm] + Phosphate [cytosol] | several | - | k141_5_13 or k141_5_14 | -
Phosphatidylethanolamine transport via ABC system (n-C12:0, periplasm) | ATP [cytosol] + H2O [cytosol] + Phosphatidylethanolamine (didodecanoyl, n-C12:0) [cytosol] -> ADP [cytosol] + H+ [cytosol] + Phosphatidylethanolamine (didodecanoyl, n-C12:0) [periplasm] + Phosphate [cytosol] | several | - | k141_5_13 or k141_5_14 | -
Phosphatidylethanolamine transport via ABC system (n-C14:0, periplasm) | ATP [cytosol] + H2O [cytosol] + Phosphatidylethanolamine (ditetradecanoyl, n-C14:0) [cytosol] -> ADP [cytosol] + H+ [cytosol] + Phosphatidylethanolamine (ditetradecanoyl, n-C14:0) [periplasm] + Phosphate [cytosol] | several | - | k141_5_13 or k141_5_14 | -
Phosphatidylethanolamine transport via ABC system (n-C14:1, periplasm) | ATP [cytosol] + H2O [cytosol] + Phosphatidylethanolamine (ditetradec-7-enoyl, n-C14:1) [cytosol] -> ADP [cytosol] + H+ [cytosol] + Phosphatidylethanolamine (ditetradec-7-enoyl, n-C14:1) [periplasm] + Phosphate [cytosol] | several | - | k141_5_13 or k141_5_14 | -
Phosphatidylethanolamine transport via ABC system (n-C16:0, periplasm) | ATP [cytosol] + H2O [cytosol] + Phosphatidylethanolamine (dihexadecanoyl, n-C16:0) [cytosol] -> ADP [cytosol] + H+ [cytosol] + Phosphatidylethanolamine (dihexadecanoyl, n-C16:0) [periplasm] + Phosphate [cytosol] | several | - | k141_5_13 or k141_5_14 | -
Phosphatidylethanolamine transport via ABC system (n-C16:1, periplasm) | ATP [cytosol] + H2O [cytosol] + Phosphatidylethanolamine (dihexadec-9enoyl, n-C16:1) [cytosol] -> ADP [cytosol] + H+ [cytosol] + Phosphatidylethanolamine (dihexadec-9enoyl, n-C16:1) [periplasm] + Phosphate [cytosol] | several | - | k141_5_13 or k141_5_14 | -
Phosphatidylethanolamine transport via ABC system (n-C18:0, periplasm) | ATP [cytosol] + H2O [cytosol] + Phosphatidylethanolamine (dioctadecanoyl, n-C18:0) [cytosol] -> ADP [cytosol] + H+ [cytosol] + Phosphatidylethanolamine (dioctadecanoyl, n-C18:0) [periplasm] + Phosphate [cytosol] | several | - | k141_5_13 or k141_5_14 | -
Phosphatidylethanolamine transport via ABC system (n-C18:1, periplasm) | ATP [cytosol] + H2O [cytosol] + Phosphatidylethanolamine (dioctadec-11-enoyl, n-C18:1) [cytosol] -> ADP [cytosol] + H+ [cytosol] + Phosphatidylethanolamine (dioctadec-11-enoyl, n-C18:1) [periplasm] + Phosphate [cytosol] | several | - | k141_5_13 or k141_5_14 | -
Phosphatidylglycerol transport via ABC system (n-C12:0, periplasm) | ATP [cytosol] + H2O [cytosol] + Phosphatidylglycerol (didodecanoyl, n-C12:0) [cytosol] -> ADP [cytosol] + H+ [cytosol] + Phosphatidylglycerol (didodecanoyl, n-C12:0) [periplasm] + Phosphate [cytosol] | several | - | k141_5_13 or k141_5_14 | -
Phosphatidylglycerol transport via ABC system (n-C14:0, periplasm) | ATP [cytosol] + H2O [cytosol] + Phosphatidylglycerol (ditetradecanoyl, n-C14:0) [cytosol] -> ADP [cytosol] + H+ [cytosol] + Phosphatidylglycerol (ditetradecanoyl, n-C14:0) [periplasm] + Phosphate [cytosol] | several | - | k141_5_13 or k141_5_14 | -
Phosphatidylglycerol transport via ABC system (n-C14:1, periplasm) | ATP [cytosol] + H2O [cytosol] + Phosphatidylglycerol (ditetradec-7-enoyl, n-C14:1) [cytosol] -> ADP [cytosol] + H+ [cytosol] + Phosphatidylglycerol (ditetradec-7-enoyl, n-C14:1) [periplasm] + Phosphate [cytosol] | several | - | k141_5_13 or k141_5_14 | -
Phosphatidylglycerol transport via ABC system (n-C16:0, periplasm) | ATP [cytosol] + H2O [cytosol] + Phosphatidylglycerol (dihexadecanoyl, n-C16:0) [cytosol] -> ADP [cytosol] + H+ [cytosol] + Phosphatidylglycerol (dihexadecanoyl, n-C16:0) [periplasm] + Phosphate [cytosol] | several | - | k141_5_13 or k141_5_14 | -
Phosphatidylglycerol transport via ABC system (n-C16:1, periplasm) | ATP [cytosol] + H2O [cytosol] + Phosphatidylglycerol (dihexadec-9-enoyl, n-C16:1) [cytosol] -> ADP [cytosol] + H+ [cytosol] + Phosphatidylglycerol (dihexadec-9-enoyl, n-C16:1) [periplasm] + Phosphate [cytosol] | several | - | k141_5_13 or k141_5_14 | -
Phosphatidylglycerol transport via ABC system (n-C18:0, periplasm) | ATP [cytosol] + H2O [cytosol] + Phosphatidylglycerol (dioctadecanoyl, n-C18:0) [cytosol] -> ADP [cytosol] + H+ [cytosol] + Phosphatidylglycerol (dioctadecanoyl, n-C18:0) [periplasm] + Phosphate [cytosol] | several | - | k141_5_13 or k141_5_14 | -
Phosphatidylglycerol transport via ABC system (n-C18:1, periplasm) | ATP [cytosol] + H2O [cytosol] + Phosphatidylglycerol (dioctadec-11-enoyl, n-C18:1) [cytosol] -> ADP [cytosol] + H+ [cytosol] + Phosphatidylglycerol (dioctadec-11-enoyl, n-C18:1) [periplasm] + Phosphate [cytosol] | several | - | k141_5_13 or k141_5_14 | -
Phosphatidylglycerophosphate transport via ABC system (n-C12:0, periplasm) | ATP [cytosol] + H2O [cytosol] + Phosphatidylglycerophosphate (didodecanoyl, n-C12:0) [cytosol] -> ADP [cytosol] + H+ [cytosol] + Phosphatidylglycerophosphate (didodecanoyl, n-C12:0) [periplasm] + Phosphate [cytosol] | several | - | k141_5_13 or k141_5_14 | -
Phosphatidylglycerophosphate transport via ABC system (n-C14:0, periplasm) | ATP [cytosol] + H2O [cytosol] + Phosphatidylglycerophosphate (ditetradecanoyl, n-C14:0) [cytosol] -> ADP [cytosol] + H+ [cytosol] + Phosphatidylglycerophosphate (ditetradecanoyl, n-C14:0) [periplasm] + Phosphate [cytosol] | several | - | k141_5_13 or k141_5_14 | -
Phosphatidylglycerophosphate transport via ABC system (n-C14:1, periplasm) | ATP [cytosol] + H2O [cytosol] + Phosphatidylglycerophosphate (ditetradec-7-enoyl, n-C14:1) [cytosol] -> ADP [cytosol] + H+ [cytosol] + Phosphatidylglycerophosphate (ditetradec-7-enoyl, n-C14:1) [periplasm] + Phosphate [cytosol] | several | - | k141_5_13 or k141_5_14 | -
Phosphatidylglycerophosphate transport via ABC system (n-C16:0, periplasm) | ATP [cytosol] + H2O [cytosol] + Phosphatidylglycerophosphate (dihexadecanoyl, n-C16:0) [cytosol] -> ADP [cytosol] + H+ [cytosol] + Phosphatidylglycerophosphate (dihexadecanoyl, n-C16:0) [periplasm] + Phosphate [cytosol] | several | - | k141_5_13 or k141_5_14 | -
Phosphatidylglycerophosphate transport via ABC system (n-C16:1, periplasm) | ATP [cytosol] + H2O [cytosol] + Phosphatidylglycerophosphate (dihexadec-9-enoyl, n-C16:1) [cytosol] -> ADP [cytosol] + H+ [cytosol] + Phosphatidylglycerophosphate (dihexadec-9-enoyl, n-C16:1) [periplasm] + Phosphate [cytosol] | several | - | k141_5_13 or k141_5_14 | -
Phosphatidylglycerophosphate transport via ABC system (n-C18:0, periplasm) | ATP [cytosol] + H2O [cytosol] + Phosphatidylglycerophosphate (dioctadecanoyl, n-C18:0) [cytosol] -> ADP [cytosol] + H+ [cytosol] + Phosphatidylglycerophosphate (dioctadecanoyl, n-C18:0) [periplasm] + Phosphate [cytosol] | several | - | k141_5_13 or k141_5_14 | -
Phosphatidylglycerophosphate transport via ABC system (n-C18:1, periplasm) | ATP [cytosol] + H2O [cytosol] + Phosphatidylglycerophosphate (dioctadec-11-enoyl, n-C18:1) [cytosol] -> ADP [cytosol] + H+ [cytosol] + Phosphatidylglycerophosphate (dioctadec-11-enoyl, n-C18:1) [periplasm] + Phosphate [cytosol] | several | - | k141_5_13 or k141_5_14 | -
Na+/Propionate symporter (periplasm) | Sodium [periplasm] + Propionate (n-C3:0) [periplasm] -> Sodium [cytosol] + Propionate (n-C3:0) [cytosol] | several | - | k141_48_42 | -
L-proline transport via ABC system (periplasm) | ATP [cytosol] + H2O [cytosol] + L-Proline [periplasm] -> ADP [cytosol] + H+ [cytosol] + Phosphate [cytosol] + L-Proline [cytosol] | several | - | k141_38_175 or k141_39_324 or k141_39_333 or (k141_31_34 and k141_38_175) or (k141_39_242 and k141_39_338 and k141_55_333) or (k141_55_309 and k141_55_310 and k141_55_311 and k141_55_312) | -
L-proline reversible transport via proton symport (periplasm) | H+ [periplasm] + L-Proline [periplasm] -> H+ [cytosol] + L-Proline [cytosol] | several | - | k141_39_249 or k141_48_97 | -
Na+/Proline-L symporter (periplasm) | Sodium [periplasm] + L-Proline [periplasm] -> Sodium [cytosol] + L-Proline [cytosol] | several | - | k141_48_42 | -
Putrescine transport via ABC system (periplasm) | ATP [cytosol] + H2O [cytosol] + Putrescine [periplasm] -> ADP [cytosol] + H+ [cytosol] + Phosphate [cytosol] + Putrescine [cytosol] | several | 3.6.3.31 | k141_20_153 or k141_41_23 or k141_55_327 or k141_55_35 or (k141_43_2 and k141_55_35) | -
Putrescine transport in via proton symport | H+ [periplasm] + Putrescine [periplasm] -> H+ [cytosol] + Putrescine [cytosol] | several | - | k141_39_348 | -
Quinate transport (periplasm) | Quinate [periplasm] <-> Quinate [cytosol] | several | - | - | -
Quinateproton symport transport | H+ [periplasm] + Quinate [periplasm] -> H+ [cytosol] + Quinate [cytosol] | several | - | k141_48_90 | -
R 3 Hydroxy acid transport diffusion C100   periplasm | 3 hydroxydecanoic acid [periplasm] <-> 3 hydroxydecanoic acid [cytosol] | several | - | - | -
R 3 Hydroxy acid transport diffusion C101   periplasm | 3 Hydroxy 4Z decenic acid [periplasm] <-> 3 Hydroxy 4Z decenic acid [cytosol] | several | - | - | -
R 3 Hydroxy acid transport diffusion C140   periplasm | 3 Hydroxytetradecanoic acid [periplasm] <-> 3 Hydroxytetradecanoic acid [cytosol] | several | - | - | -
R 3 Hydroxy acid transport diffusion C60   periplasm | 3 hydroxyhexanoic acid [periplasm] <-> 3 hydroxyhexanoic acid [cytosol] | several | - | - | -
D-ribose transport via ABC system (periplasm) | ATP [cytosol] + H2O [cytosol] + D-Ribose [periplasm] -> ADP [cytosol] + H+ [cytosol] + Phosphate [cytosol] + D-Ribose [cytosol] | several | 3.6.3.17 | k141_39_229 or k141_39_230 or k141_39_231 or (k141_39_229 and k141_39_231) or (k141_39_229 and k141_39_230 and k141_39_232) or (k141_39_229 and k141_39_231 and k141_39_232) or (k141_39_230 and k141_39_231 and k141_39_232) or (k141_39_229 and k141_39_230 and k141_39_231 and k141_39_232) | -
Salmochelin S4 transport via ABC system periplasm | ATP [cytosol] + H2O [cytosol] + Salmochelin-S4 [cytosol] -> ADP [cytosol] + H+ [cytosol] + Phosphate [cytosol] + Salmochelin-S4 [periplasm] | several | - | k141_5_14 | -
L-serine via sodium symport (periplasm) | Sodium [periplasm] + L-Serine [periplasm] -> Sodium [cytosol] + L-Serine [cytosol] | several | - | k141_55_337 | -
Shikimate transport in via proton symport (periplasm) | H+ [periplasm] + Shikimate [periplasm] -> H+ [cytosol] + Shikimate [cytosol] | several | - | k141_48_90 | -
Sulfite transport via ABC system (periplasm) | ATP [cytosol] + H2O [cytosol] + Sulfite [periplasm] -> ADP [cytosol] + H+ [cytosol] + Phosphate [cytosol] + Sulfite [cytosol] | several | - | k141_39_139 or (k141_44_29 and k141_55_35) | -
Sucrose transport via PEP:Pyr  (periplasm) | Phosphoenolpyruvate [cytosol] + Sucrose [periplasm] -> Pyruvate [cytosol] + Sucrose 6-phosphate [cytosol] | several | - | k141_55_12 | -
L-threonine transport via ABC system (periplasm) | ATP [cytosol] + H2O [cytosol] + L-Threonine [periplasm] -> ADP [cytosol] + H+ [cytosol] + Phosphate [cytosol] + L-Threonine [cytosol] | several | - | k141_55_309 and k141_55_310 and k141_55_311 and k141_55_312 | -
L-threonine  via sodium symport (periplasm) | Sodium [periplasm] + L-Threonine [periplasm] -> Sodium [cytosol] + L-Threonine [cytosol] | several | - | k141_55_337 | -
Trinitrotoluene transport via diffusion  periplasm to cytosol  irreversible | 2 4 6 Trinitrotoluene [periplasm] -> 2 4 6 Trinitrotoluene [cytosol] | several | - | - | -
Trehalose transport via PEP:Pyr PTS (periplasm) | Phosphoenolpyruvate [cytosol] + Trehalose [periplasm] -> Pyruvate [cytosol] + Alpha,alpha'-Trehalose 6-phosphate [cytosol] | several | 2.7.1.69 | k141_55_12 or k141_55_215 | -
UHBZ1t LPAREN pp RPAREN | 4-Hydroxybenzoate [periplasm] + H+ [periplasm] -> 4-Hydroxybenzoate [cytosol] + H+ [cytosol] | several | - | k141_20_101 | -
Uric acid transporter | H+ [periplasm] + Urate [periplasm] -> H+ [cytosol] + Urate [cytosol] | several | - | k141_39_115 | -
Uracil transport in via proton symport (periplasm) | H+ [periplasm] + Uracil [periplasm] -> H+ [cytosol] + Uracil [cytosol] | several | - | k141_39_115 or k141_39_190 | -
Urea transport via facilitate diffusion (periplasm) | Urea [periplasm] <-> Urea [cytosol] | several | - | k141_49_36 | -
L-valine transport via ABC system (periplasm) | ATP [cytosol] + H2O [cytosol] + L-Valine [periplasm] -> ADP [cytosol] + H+ [cytosol] + Phosphate [cytosol] + L-Valine [cytosol] | several | - | (k141_39_242 and k141_39_338 and k141_55_333) or (k141_55_309 and k141_55_310 and k141_55_311 and k141_55_312) | -
Xanthine transport in via proton symport (periplasm) | H+ [periplasm] + Xanthine [periplasm] -> H+ [cytosol] + Xanthine [cytosol] | several | - | k141_39_115 or k141_39_190 | -
D-xylose transport via ABC system (periplasm) | ATP [cytosol] + H2O [cytosol] + D-Xylose [periplasm] -> ADP [cytosol] + H+ [cytosol] + Phosphate [cytosol] + D-Xylose [cytosol] | several | - | k141_39_230 or (k141_38_181 and k141_39_230) | -
D-xylose transport in via proton symport (periplasm) | H+ [periplasm] + D-Xylose [periplasm] -> H+ [cytosol] + D-Xylose [cytosol] | several | - | k141_20_101 | -
Autoinducer-2 ABC transporter | ATP [cytosol] + H2O [cytosol] + (2R,4S)-2-methyl-2,3,3,4-tetrahydroxytetrahydrofuran [periplasm] -> ADP [cytosol] + H+ [cytosol] + (2R,4S)-2-methyl-2,3,3,4-tetrahydroxytetrahydrofuran [cytosol] + Phosphate [cytosol] | several | - | k141_38_181 and k141_39_229 | -
Quorum signal AI-2 exporter | (2R,4S)-2-methyl-2,3,3,4-tetrahydroxytetrahydrofuran [cytosol] -> (2R,4S)-2-methyl-2,3,3,4-tetrahydroxytetrahydrofuran [periplasm] | several | - | - | -
L-arabinose transport via ABC system (periplasm) | L-Arabinose [periplasm] + ATP [cytosol] + H2O [cytosol] -> ADP [cytosol] + L-Arabinose [cytosol] + H+ [cytosol] + Phosphate [cytosol] | several | 3.6.3.17 | k141_39_231 | -
L-arabinose transport via proton antiport (periplasm) | L-Arabinose [cytosol] + H+ [periplasm] -> L-Arabinose [periplasm] + H+ [cytosol] | several | - | k141_20_154 or k141_39_228 | -
Cadmium (Cd+2) transport out via proton antiport (periplasm) | Cadmium [cytosol] + H+ [periplasm] + Potassium [periplasm] -> Cadmium [periplasm] + H+ [cytosol] + Potassium [cytosol] | several | - | k141_20_145 | -
Ammonium transport out via K+ antiport (periplasm) | Potassium [cytosol] + Ammonium [periplasm] -> Potassium [periplasm] + Ammonium [cytosol] | several | - | k141_45_35 | -
Cobalt transport out via proton antiporter (periplasm) | Co2+ [cytosol] + H+ [periplasm] + Potassium [periplasm] -> Co2+ [periplasm] + H+ [cytosol] + Potassium [cytosol] | several | - | k141_20_145 | -
Nickel transport out via antiport (periplasm) | H+ [periplasm] + Potassium [periplasm] + Nickel [cytosol] -> H+ [cytosol] + Potassium [cytosol] + Nickel [periplasm] | several | - | k141_20_145 | -
Zinc transport out via antiport (periplasm) | H+ [periplasm] + Potassium [periplasm] + Zinc [cytosol] -> H+ [cytosol] + Potassium [cytosol] + Zinc [periplasm] | several | - | k141_20_145 | -
D-carnitine transport via ABC system (periplasm) | ATP [cytosol] + D-Carnitine [periplasm] + H2O [cytosol] -> ADP [cytosol] + D-Carnitine [cytosol] + H+ [cytosol] + Phosphate [cytosol] | several | - | k141_38_175 or k141_39_333 or (k141_31_34 and k141_38_175) | -
L-carnitine/D-carnitine antiporter (periplasm) | D-Carnitine [cytosol] + L-Carnitine [periplasm] -> D-Carnitine [periplasm] + L-Carnitine [cytosol] | several | - | - | -
D-carnitine outward transport (H+ antiport) | D-Carnitine [periplasm] + H+ [periplasm] -> D-Carnitine [cytosol] + H+ [cytosol] | several | - | k141_39_249 | -
Chromate transport via ABC system (periplasm) | ATP [cytosol] + Chromate [periplasm] + H2O [cytosol] -> ADP [cytosol] + Chromate [cytosol] + H+ [cytosol] + Phosphate [cytosol] | several | - | k141_39_139 or (k141_44_29 and k141_55_35) | -
Chromate transport out via proton antiport (cytoplasm to periplasm) | Chromate [cytosol] + H+ [periplasm] -> Chromate [periplasm] + H+ [cytosol] | several | - | - | -
L-cysteine export via ABC system (cytoplasm to periplasm) | ATP [cytosol] + L-Cysteine [cytosol] + H2O [cytosol] -> ADP [cytosol] + L-Cysteine [periplasm] + H+ [cytosol] + Phosphate [cytosol] | several | 3.6.3.21 | k141_49_99 or (k141_20_8 and k141_49_99) | -
L-cysteine uptake via ABC system (periplasm) | ATP [cytosol] + L-Cysteine [periplasm] + H2O [cytosol] -> ADP [cytosol] + L-Cysteine [cytosol] + H+ [cytosol] + Phosphate [cytosol] | several | 3.6.3.21 | (k141_11_4 and k141_39_244) or (k141_11_4 and k141_39_339) | -
D-arabinose transport via ABC system (periplasm) | D Arabinose [periplasm] + ATP [cytosol] + H2O [cytosol] -> ADP [cytosol] + D Arabinose [cytosol] + H+ [cytosol] + Phosphate [cytosol] | several | - | k141_39_231 | -
D-arabinose transport via proton antiport (periplasm) | D Arabinose [cytosol] + H+ [periplasm] -> D Arabinose [periplasm] + H+ [cytosol] | several | - | - | -
Glycine betaine transport via ABC system (periplasm) | ATP [cytosol] + Glycine betaine [periplasm] + H2O [cytosol] -> ADP [cytosol] + Glycine betaine [cytosol] + H+ [cytosol] + Phosphate [cytosol] | several | - | k141_39_333 or k141_55_327 | -
Glycine betaine transport via proton antiport (periplasm) | Glycine betaine [cytosol] + H+ [periplasm] -> Glycine betaine [periplasm] + H+ [cytosol] | several | - | - | -
Glycine betaine transport via proton symport (periplasm) | Glycine betaine [periplasm] + H+ [periplasm] -> Glycine betaine [cytosol] + H+ [cytosol] | several | - | k141_39_249 | -
Glycine transport in via proton symport (periplasm) | Glycine [periplasm] + H+ [periplasm] -> Glycine [cytosol] + H+ [cytosol] | several | - | k141_45_6 | -
Glycine transport via facillitated diffusion | Glycine [cytosol] <-> Glycine [periplasm] | several | - | k141_49_36 | -
Glutathione export via ABC system (cytoplasm to periplasm) | ATP [cytosol] + Reduced glutathione [cytosol] + H2O [cytosol] -> ADP [cytosol] + Reduced glutathione [periplasm] + H+ [cytosol] + Phosphate [cytosol] | several | - | k141_49_99 or k141_5_13 or (k141_20_8 and k141_49_99) | -
Reduced glutathione via ABC system (periplasm) | ATP [cytosol] + Reduced glutathione [periplasm] + H2O [cytosol] -> ADP [cytosol] + Reduced glutathione [cytosol] + H+ [cytosol] + Phosphate [cytosol] | several | - | k141_20_120 and k141_20_90 and k141_20_91 | -
Lactose transport via proton aniport (periplasm) | H+ [periplasm] + Lactose [cytosol] -> H+ [cytosol] + Lactose [periplasm] | several | - | k141_20_154 or k141_39_228 | -
Lactose transport via proton symport (periplasm) | H+ [periplasm] + Lactose [periplasm] -> H+ [cytosol] + Lactose [cytosol] | several | - | k141_20_190 | -
Melibiose transport in via symport (periplasm) | H+ [periplasm] + Melibiose [periplasm] -> H+ [cytosol] + Melibiose [cytosol] | several | - | k141_32_43 | -
Melibiose transport in via antiport (periplasm) | H+ [periplasm] + Melibiose [cytosol] -> H+ [cytosol] + Melibiose [periplasm] | several | - | k141_20_154 or k141_39_228 | -
L-phenylalanine reversible transport via proton symport (periplasm) | H+ [periplasm] + L-Phenylalanine [periplasm] -> H+ [cytosol] + L-Phenylalanine [cytosol] | several | - | k141_48_73 or k141_48_97 | -
L-phenylalanine transport out (periplasm) | L-Phenylalanine [cytosol] -> L-Phenylalanine [periplasm] | several | - | k141_48_73 | -
Spermidine transport via ABC system (periplasm) | ATP [cytosol] + H2O [cytosol] + Spermidine [periplasm] -> ADP [cytosol] + H+ [cytosol] + Phosphate [cytosol] + Spermidine [cytosol] | several | 3.6.3.31 | k141_41_23 or k141_55_35 or (k141_43_2 and k141_55_35) | -
Spermidine transport out via proton antiport (periplasm) | H+ [periplasm] + Spermidine [cytosol] -> H+ [cytosol] + Spermidine [periplasm] | several | - | - | -
L-tryptophan reversible transport via proton symport (periplasm) | H+ [periplasm] + L-Tryptophan [periplasm] -> H+ [cytosol] + L-Tryptophan [cytosol] | several | - | k141_48_73 or k141_48_97 | -
L-tryptophan transport out (periplasm) | L-Tryptophan [cytosol] -> L-Tryptophan [periplasm] | several | - | k141_48_73 | -
L-tyrosine reversible transport via proton symport (periplasm) | H+ [periplasm] + L-Tyrosine [periplasm] -> H+ [cytosol] + L-Tyrosine [cytosol] | several | - | k141_48_73 or k141_48_97 | -
L-tyrosine transport out (periplasm) | L-Tyrosine [cytosol] -> L-Tyrosine [periplasm] | several | - | k141_48_73 | -

Subsystem: Transport, Inner Membrane